A KEGG organism pathway
Organism: Kluyveromyces marxianus (Eukaryotes > Fungi > Ascomycetes > Saccharomycetes) (part 4 of 8)
Projected from a reference pathway through KEGG orthologs, so not all of it need apply to this organism.

## Reaction sequence 50
Step 1: Phosphatidylethanolamine <=> Phosphatidyl-N-methylethanolamine. S-Adenosyl-L-methionine + Phosphatidylethanolamine <=> S-Adenosyl-L-homocysteine + Phosphatidyl-N-methylethanolamine (R02056, EC 2.1.1.17). Catalysed by phosphatidylethanolamine/phosphatidyl-N-methylethanolamine N-methyltransferase: OPI3 (KLMA_30035); phosphatidylethanolamine N-methyltransferase: CHO2 (KLMA_40103).
Step 2: Phosphatidyl-N-methylethanolamine <=> Phosphatidyl-N-dimethylethanolamine. S-Adenosyl-L-methionine + Phosphatidyl-N-methylethanolamine <=> S-Adenosyl-L-homocysteine + Phosphatidyl-N-dimethylethanolamine (R03424, EC 2.1.1.71). Catalysed by phosphatidylethanolamine/phosphatidyl-N-methylethanolamine N-methyltransferase: OPI3.
Step 3: Phosphatidyl-N-dimethylethanolamine <=> Phosphatidylcholine. S-Adenosyl-L-methionine + Phosphatidyl-N-dimethylethanolamine <=> S-Adenosyl-L-homocysteine + Phosphatidylcholine (R01320, EC 2.1.1.71). Catalysed by phosphatidylethanolamine/phosphatidyl-N-methylethanolamine N-methyltransferase: OPI3.

## Reaction sequence 51
Step 1: Phosphatidate <=> CDP-diacylglycerol. CTP + Phosphatidate <=> Diphosphate + CDP-diacylglycerol (R01799, EC 2.7.7.41). Catalysed by phosphatidate cytidylyltransferase: CDS1 (KLMA_60275).
Step 2: CDP-diacylglycerol <=> Phosphatidylserine. CDP-diacylglycerol + L-Serine <=> CMP + Phosphatidylserine (R01800, EC 2.7.8.8). Catalysed by CDP-diacylglycerol---serine O-phosphatidyltransferase: CHO1 (KLMA_20262).
Step 3: Phosphatidylserine <=> Phosphatidylethanolamine. Phosphatidylserine <=> Phosphatidylethanolamine + CO2 (R02055, EC 4.1.1.65). Catalysed by phosphatidylserine decarboxylase: PSD1 (KLMA_20751), PSD2 (KLMA_30194).

## Reaction sequence 52
Step 1: Carbamoyl phosphate + L-Ornithine <=> L-Citrulline. Carbamoyl phosphate + L-Ornithine <=> Orthophosphate + L-Citrulline (R01398, EC 2.1.3.3). Catalysed by ornithine carbamoyltransferase: ARG3 (KLMA_30168).
Step 2: L-Citrulline + L-Aspartate <=> N-(L-Arginino)succinate. ATP + L-Citrulline + L-Aspartate <=> AMP + Diphosphate + N-(L-Arginino)succinate (R01954, EC 6.3.4.5). Catalysed by argininosuccinate synthase: ARG1 (KLMA_10180).
Step 3: N-(L-Arginino)succinate <=> L-Arginine + Fumarate. N-(L-Arginino)succinate <=> Fumarate + L-Arginine (R01086, EC 4.3.2.1). Catalysed by argininosuccinate lyase: ARG4 (KLMA_10433).

## Reaction sequence 53 (genes listed for only part of it)
Step 1: D-Glucose 1-phosphate <=> UDP-glucose. Reaction R00289 (UGP1), as in step 3 of reaction sequence 48.
Step 2: UDP-glucose <=> Amylose. UDP-glucose + Amylose <=> UDP + Amylose (R00292, EC 2.4.1.11). Catalysed by glycogen synthase: GSY2 (KLMA_30370); glycogenin: GLG1 (KLMA_10347).
Step 3: From the substrate of step 1: D-Glucose 1-phosphate <=> ADP-glucose. Reaction R00948. No gene is listed for this step.
Step 4: ADP-glucose <=> Amylose. Reaction R02421. No gene is listed for this step.
Step 5: Amylose <=> Starch (R02110, EC 2.4.1.18). Catalysed by 1,4-alpha-glucan branching enzyme: GLC3 (KLMA_10549).

## Reaction sequence 54
Step 1: D-Mannose <=> D-Mannose 6-phosphate. ATP + D-Mannose <=> ADP + D-Mannose 6-phosphate (R01326, EC 2.7.1.1). Catalysed by hexokinase: GLK1, RAG5.
Step 2: D-Mannose 6-phosphate <=> D-Mannose 1-phosphate (R01818, EC 5.4.2.8). Catalysed by phosphomannomutase: SEC53 (KLMA_70034).
Step 3: D-Mannose 1-phosphate <=> GDP-mannose. GTP + D-Mannose 1-phosphate <=> Diphosphate + GDP-mannose (R00885, EC 2.7.7.13). Catalysed by mannose-1-phosphate guanylyltransferase: MPG1 (KLMA_70082).

## Reaction sequence 55
Step 1: L-Arginine <=> L-Ornithine. L-Arginine + H2O <=> L-Ornithine + Urea (R00551, EC 3.5.3.1). Catalysed by arginase: CAR1 (KLMA_50024).
Step 2: L-Ornithine <=> Putrescine. L-Ornithine <=> Putrescine + CO2 (R00670, EC 4.1.1.17). Catalysed by ornithine decarboxylase: SPE1 (KLMA_40528).

## Reaction sequence 56
Step 1: L-Serine + L-Homocysteine <=> L-Cystathionine. L-Serine + L-Homocysteine <=> L-Cystathionine + H2O (R01290, EC 4.2.1.22). Catalysed by cystathionine beta-synthase: CYS4 (KLMA_20288).
Step 2: L-Cystathionine <=> L-Cysteine. L-Cystathionine + H2O <=> L-Cysteine + Ammonia + 2-Oxobutanoate (R01001, EC 4.4.1.1). Catalysed by cystathionine gamma-lyase: CYS3 (KLMA_20354).

## Reaction sequence 57
Step 1: Sphingosine <=> Sphingosine 1-phosphate. Sphingosine + ATP <=> Sphingosine 1-phosphate + ADP (R01926, EC 2.7.1.91). Catalysed by sphingosine kinase: LCB5 (KLMA_40194).
Step 2: Sphingosine 1-phosphate <=> Ethanolamine phosphate. Sphingosine 1-phosphate <=> Ethanolamine phosphate + Hexadecenal (R06516, EC 4.1.2.27). Catalysed by sphinganine-1-phosphate aldolase: DPL1 (KLMA_30426).

## Reaction sequence 58
Step 1: Starch <=> D-Glucose 1-phosphate. Starch + Orthophosphate <=> Amylose + D-Glucose 1-phosphate (R02111, EC 2.4.1.1). Catalysed by glycogen phosphorylase: GPH1 (KLMA_20256); glycogen debranching enzyme: GDB1 (KLMA_40472).
Step 2: D-Glucose 1-phosphate <=> D-Glucose 6-phosphate (R08639, EC 5.4.2.2). Catalysed by phosphoglucomutase: PGM2, PGM3.

## Reaction sequence 59
Step 1: Octanoyl-[acp] <=> [Glycine cleavage system H]-N6-octanoyl-L-lysine. Octanoyl-[acp] + Glycine cleavage system H <=> [Glycine cleavage system H]-N6-octanoyl-L-lysine + Acyl-carrier protein (R12428, EC 2.3.1.181). Catalysed by lipoyl(octanoyl) transferase 2: LIPB (KLMA_50581).
Step 2: [Glycine cleavage system H]-N6-octanoyl-L-lysine <=> Dihydrolipoylprotein. [Glycine cleavage system H]-N6-octanoyl-L-lysine + [Fe-S] cluster scaffold protein carrying a [4Fe-4S]2+ cluster + 2 S-Adenosyl-L-methionine + 2 Reduced [2Fe-2S] ferredoxin + 8 H+ <=> Dihydrolipoylprotein + [Fe-S] cluster scaffold protein + 2 Hydrogen sulfide + 4 Fe2+ + 2 L-Methionine + 2 5'-Deoxyadenosine + 2 Oxidized [2Fe-2S] ferredoxin (R12424, EC 2.8.1.8). Catalysed by lipoyl synthase: KLMA_50031.

## Reaction sequence 60
Step 1: Octanoyl-CoA <=> [Lipoyl-carrier protein E2]-N6-octanoyl-L-lysine. Octanoyl-CoA + Lipoyl-carrier protein E2 <=> [Lipoyl-carrier protein E2]-N6-octanoyl-L-lysine + CoA (R12431, EC 2.3.1.-). Catalysed by octanoyl-CoA:protein transferase: AIM22 (KLMA_50095).
Step 2: [Lipoyl-carrier protein E2]-N6-octanoyl-L-lysine <=> Enzyme N6-(dihydrolipoyl)lysine. [Lipoyl-carrier protein E2]-N6-octanoyl-L-lysine + [Fe-S] cluster scaffold protein carrying a [4Fe-4S]2+ cluster + 2 S-Adenosyl-L-methionine + 2 Reduced [2Fe-2S] ferredoxin + 8 H+ <=> Enzyme N6-(dihydrolipoyl)lysine + [Fe-S] cluster scaffold protein + 2 Hydrogen sulfide + 4 Fe2+ + 2 L-Methionine + 2 5'-Deoxyadenosine + 2 Oxidized [2Fe-2S] ferredoxin (R12423, EC 2.8.1.8). Catalysed by lipoyl synthase: KLMA_50031.

## Reaction sequence 61 (genes listed for only part of it)
Step 1: Palmitoyl-CoA <=> trans-Hexadec-2-enoyl-CoA. Palmitoyl-CoA + FAD <=> trans-Hexadec-2-enoyl-CoA + FADH2 (R01279, EC 1.3.3.6, 1.3.8.7). Catalysed by acyl-CoA oxidase: POX1 (KLMA_20263); acyl-CoA dehydrogenase: ACAD11 (KLMA_60029).
Step 2: trans-Hexadec-2-enoyl-CoA <=> (S)-3-Hydroxyhexadecanoyl-CoA. Reaction R04738. No gene is listed for this step.
Step 3: (S)-3-Hydroxyhexadecanoyl-CoA <=> 3-Oxopalmitoyl-CoA. Reaction R04737. No gene is listed for this step.
Step 4: 3-Oxopalmitoyl-CoA <=> Tetradecanoyl-CoA + Acetyl-CoA. Tetradecanoyl-CoA + Acetyl-CoA <=> CoA + 3-Oxopalmitoyl-CoA (R03991, EC 2.3.1.16). Catalysed by acetyl-CoA acyltransferase 1: POT1.
Step 5: Tetradecanoyl-CoA <=> trans-Tetradec-2-enoyl-CoA. Tetradecanoyl-CoA + FAD <=> trans-Tetradec-2-enoyl-CoA + FADH2 (R03990, EC 1.3.3.6, 1.3.8.7). Catalysed by acyl-CoA oxidase: POX1; acyl-CoA dehydrogenase: ACAD11.
Step 6: trans-Tetradec-2-enoyl-CoA <=> (S)-3-Hydroxytetradecanoyl-CoA. Reaction R04740. No gene is listed for this step.
Step 7: (S)-3-Hydroxytetradecanoyl-CoA <=> 3-Oxotetradecanoyl-CoA. Reaction R04739. No gene is listed for this step.
Step 8: 3-Oxotetradecanoyl-CoA <=> Lauroyl-CoA + Acetyl-CoA. Lauroyl-CoA + Acetyl-CoA <=> CoA + 3-Oxotetradecanoyl-CoA (R03858, EC 2.3.1.16). Catalysed by acetyl-CoA acyltransferase 1: POT1.
Step 9: Lauroyl-CoA <=> 2-trans-Dodecenoyl-CoA. Lauroyl-CoA + FAD <=> 2-trans-Dodecenoyl-CoA + FADH2 (R03857, EC 1.3.3.6, 1.3.8.7). Catalysed by acyl-CoA oxidase: POX1; acyl-CoA dehydrogenase: ACAD11.
Step 10: 2-trans-Dodecenoyl-CoA <=> (S)-3-Hydroxydodecanoyl-CoA. Reaction R04170. No gene is listed for this step.
Step 11: (S)-3-Hydroxydodecanoyl-CoA <=> 3-Oxododecanoyl-CoA. Reaction R04741. No gene is listed for this step.
Step 12: 3-Oxododecanoyl-CoA <=> Decanoyl-CoA + Acetyl-CoA. Decanoyl-CoA + Acetyl-CoA <=> CoA + 3-Oxododecanoyl-CoA (R04742, EC 2.3.1.16). Catalysed by acetyl-CoA acyltransferase 1: POT1.
Step 13: Decanoyl-CoA <=> trans-Dec-2-enoyl-CoA. Decanoyl-CoA + FAD <=> trans-Dec-2-enoyl-CoA + FADH2 (R04754, EC 1.3.3.6, 1.3.8.7). Catalysed by acyl-CoA oxidase: POX1; acyl-CoA dehydrogenase: ACAD11.
Step 14: trans-Dec-2-enoyl-CoA <=> (S)-Hydroxydecanoyl-CoA. Reaction R04744. No gene is listed for this step.
Step 15: (S)-Hydroxydecanoyl-CoA <=> 3-Oxodecanoyl-CoA. Reaction R04743. No gene is listed for this step.
Step 16: 3-Oxodecanoyl-CoA <=> Octanoyl-CoA + Acetyl-CoA. Octanoyl-CoA + Acetyl-CoA <=> CoA + 3-Oxodecanoyl-CoA (R03778, EC 2.3.1.16). Catalysed by acetyl-CoA acyltransferase 1: POT1.
Step 17: Octanoyl-CoA <=> trans-Oct-2-enoyl-CoA. Octanoyl-CoA + FAD <=> trans-Oct-2-enoyl-CoA + FADH2 (R03777, EC 1.3.3.6, 1.3.8.7). Catalysed by acyl-CoA oxidase: POX1; acyl-CoA dehydrogenase: ACAD11.
Step 18: trans-Oct-2-enoyl-CoA <=> (S)-3-Hydroxyoctanoyl-CoA. Reaction R04746. No gene is listed for this step.
Step 19: (S)-3-Hydroxyoctanoyl-CoA <=> 3-Oxooctanoyl-CoA. Reaction R04745. No gene is listed for this step.
Step 20: 3-Oxooctanoyl-CoA <=> Hexanoyl-CoA + Acetyl-CoA. Hexanoyl-CoA + Acetyl-CoA <=> CoA + 3-Oxooctanoyl-CoA (R04747, EC 2.3.1.16). Catalysed by acetyl-CoA acyltransferase 1: POT1.
Step 21: Hexanoyl-CoA <=> trans-Hex-2-enoyl-CoA. Hexanoyl-CoA + FAD <=> trans-Hex-2-enoyl-CoA + FADH2 (R04751, EC 1.3.3.6, 1.3.8.7). Catalysed by acyl-CoA oxidase: POX1; acyl-CoA dehydrogenase: ACAD11.
Step 22: trans-Hex-2-enoyl-CoA <=> (S)-Hydroxyhexanoyl-CoA. Reaction R04749. No gene is listed for this step.
Step 23: (S)-Hydroxyhexanoyl-CoA <=> 3-Oxohexanoyl-CoA. Reaction R04748. No gene is listed for this step.
Step 24: 3-Oxohexanoyl-CoA <=> Butanoyl-CoA + Acetyl-CoA. Acetyl-CoA + Butanoyl-CoA <=> CoA + 3-Oxohexanoyl-CoA (R01177, EC 2.3.1.16, 2.3.1.9). Catalysed by acetyl-CoA C-acetyltransferase: ERG10; acetyl-CoA acyltransferase 1: POT1.
Step 25: Butanoyl-CoA <=> Crotonoyl-CoA. Butanoyl-CoA + FAD <=> FADH2 + Crotonoyl-CoA (R01175, EC 1.3.3.6, 1.3.8.7). Catalysed by acyl-CoA oxidase: POX1; acyl-CoA dehydrogenase: ACAD11.
Step 26: Crotonoyl-CoA <=> (S)-3-Hydroxybutanoyl-CoA. Reaction R03026. No gene is listed for this step.
Step 27: (S)-3-Hydroxybutanoyl-CoA <=> Acetoacetyl-CoA. Reaction R01975. No gene is listed for this step.
Step 28: Acetoacetyl-CoA <=> Acetyl-CoA. Reaction R00238 (ERG10, POT1), as in step 1 of reaction sequence 20.

## Reaction sequence 62 (genes listed for only part of it)
Step 1: GTP <=> Formamidopyrimidine nucleoside triphosphate. GTP + H2O <=> Formamidopyrimidine nucleoside triphosphate (R00428, EC 3.5.4.16). Catalysed by GTP cyclohydrolase IA: FOL2 (KLMA_10488).
Step 2: Formamidopyrimidine nucleoside triphosphate <=> 2,5-Diaminopyrimidine nucleoside triphosphate. Formamidopyrimidine nucleoside triphosphate + H2O <=> 2,5-Diaminopyrimidine nucleoside triphosphate + Formate (R05046, EC 3.5.4.16). Catalysed by GTP cyclohydrolase IA: FOL2.
Step 3: 2,5-Diaminopyrimidine nucleoside triphosphate <=> 2,5-Diamino-6-(5'-triphosphoryl-3',4'-trihydroxy-2'-oxopentyl)-amino-4-oxopyrimidine (R05048, EC 3.5.4.16). Catalysed by GTP cyclohydrolase IA: FOL2.
Step 4: 2,5-Diamino-6-(5'-triphosphoryl-3',4'-trihydroxy-2'-oxopentyl)-amino-4-oxopyrimidine <=> 7,8-Dihydroneopterin 3'-triphosphate. 7,8-Dihydroneopterin 3'-triphosphate + H2O <=> 2,5-Diamino-6-(5'-triphosphoryl-3',4'-trihydroxy-2'-oxopentyl)-amino-4-oxopyrimidine (R04639, EC 3.5.4.16). Catalysed by GTP cyclohydrolase IA: FOL2.
Step 5: 7,8-Dihydroneopterin 3'-triphosphate <=> Dihydroneopterin phosphate. Reaction R04638. No gene is listed for this step.
Step 6: Dihydroneopterin phosphate <=> 7,8-Dihydroneopterin. Reaction R04621. No gene is listed for this step.
- Alternative to steps 5-6: 7,8-Dihydroneopterin 3'-triphosphate <=> 7,8-Dihydroneopterin. 7,8-Dihydroneopterin 3'-triphosphate + 3 H2O <=> 7,8-Dihydroneopterin + 3 Orthophosphate (R04620, EC 3.1.3.1). Catalysed by alkaline phosphatase: PHO8.
Step 7: 7,8-Dihydroneopterin <=> 6-(Hydroxymethyl)-7,8-dihydropterin. 7,8-Dihydroneopterin <=> Glycolaldehyde + 6-(Hydroxymethyl)-7,8-dihydropterin (R03504, EC 4.1.2.25). Catalysed by dihydroneopterin aldolase / 2-amino-4-hydroxy-6-hydroxymethyldihydropteridine diphosphokinase / dihydropteroate synthase: FOL1 (KLMA_10126).
Step 8: 6-(Hydroxymethyl)-7,8-dihydropterin <=> 6-Hydroxymethyl-7,8-dihydropterin diphosphate. ATP + 6-(Hydroxymethyl)-7,8-dihydropterin <=> AMP + 6-Hydroxymethyl-7,8-dihydropterin diphosphate (R03503, EC 2.7.6.3). Catalysed by dihydroneopterin aldolase / 2-amino-4-hydroxy-6-hydroxymethyldihydropteridine diphosphokinase / dihydropteroate synthase: FOL1.
Step 9: From the product of step 7: 6-(Hydroxymethyl)-7,8-dihydropterin <=> Dihydropteroate. 6-(Hydroxymethyl)-7,8-dihydropterin + 4-Aminobenzoate <=> Dihydropteroate + H2O (R03066, EC 2.5.1.15). Catalysed by dihydroneopterin aldolase / 2-amino-4-hydroxy-6-hydroxymethyldihydropteridine diphosphokinase / dihydropteroate synthase: FOL1.
Step 10: From the product of step 8: 6-Hydroxymethyl-7,8-dihydropterin diphosphate <=> Dihydropteroate. 6-Hydroxymethyl-7,8-dihydropterin diphosphate + 4-Aminobenzoate <=> Diphosphate + Dihydropteroate (R03067, EC 2.5.1.15). Catalysed by dihydroneopterin aldolase / 2-amino-4-hydroxy-6-hydroxymethyldihydropteridine diphosphokinase / dihydropteroate synthase: FOL1.
Step 11: Dihydropteroate <=> Dihydrofolate. ATP + Dihydropteroate + L-Glutamate <=> ADP + Orthophosphate + Dihydrofolate (R02237, EC 6.3.2.12, 6.3.2.17). Catalysed by folylpolyglutamate synthase: MET7 (KLMA_20202); dihydrofolate synthase: FOL3 (KLMA_30111).
Step 12: Dihydrofolate <=> Tetrahydrofolate. Tetrahydrofolate + NAD+ <=> Dihydrofolate + NADH + H+ (R00936, EC 1.5.1.3). Catalysed by dihydrofolate reductase: DFR1 (KLMA_20779). Alternatively: Tetrahydrofolate + NADP+ <=> Dihydrofolate + NADPH + H+ (R00939, EC 1.5.1.3). Catalysed by dihydrofolate reductase: DFR1.

## Reaction sequence 63
Step 1: 1-Phosphatidyl-D-myo-inositol <=> (GlcNAc)1 (Ino-P)1. UDP-N-acetyl-D-glucosamine + 1-Phosphatidyl-D-myo-inositol <=> UDP + G00143 (R05916, EC 2.4.1.198). Catalysed by phosphatidylinositol N-acetylglucosaminyltransferase subunit A: SPT14 (KLMA_30461); phosphatidylinositol N-acetylglucosaminyltransferase subunit H: KLMA_80136; phosphatidylinositol N-acetylglucosaminyltransferase subunit C: GPI2 (KLMA_10762); phosphatidylinositol N-acetylglucosaminyltransferase subunit Q: GPI1 (KLMA_60067); phosphatidylinositol N-acetylglucosaminyltransferase subunit P: GPI19 (KLMA_40595).
Step 2: (GlcNAc)1 (Ino-P)1 <=> (GlcN)1 (Ino-P)1. G00143 + H2O <=> G00144 + Acetate (R05917, EC 3.5.1.89). Catalysed by N-acetylglucosaminylphosphatidylinositol deacetylase: GPI12 (KLMA_80045).
Step 3: (GlcN)1 (Ino-P)1 <=> (GlcN)1 (Ino(acyl)-P)1. G00144 + Palmitoyl-CoA <=> G00145 + CoA (R05918, EC 2.3.-.-). Catalysed by glucosaminylphosphatidylinositol acyltransferase: GWT1 (KLMA_30164).
Step 4: (GlcN)1 (Ino(acyl)-P)1 <=> (GlcN)1 (Ino(acyl)-P)1 (Man)1. Dolichyl phosphate D-mannose + G00145 <=> Dolichyl phosphate + G00146 (R05919, EC 2.4.1.-). Catalysed by GPI mannosyltransferase 1 subunit M: GPI14 (KLMA_20687); GPI mannosyltransferase 1 subunit X: PBN1 (KLMA_10032).
Step 5: (GlcN)1 (Ino(acyl)-P)1 (Man)1 <=> (GlcN)1 (Ino(acyl)-P)1 (Man)2. G00146 + Dolichyl phosphate D-mannose <=> G13128 + Dolichyl phosphate (R12350, EC 2.4.1.-). Catalysed by GPI mannosyltransferase 2: GPI18 (KLMA_60113); GPI mannosyltransferase 2 subunit PGA1: KLMA_40357.
Step 6: (GlcN)1 (Ino(acyl)-P)1 (Man)2 <=> (GlcN)1 (Ino(acyl)-P)1 (Man)2 (EtN)1 (P)1. G13128 + Phosphatidylethanolamine <=> G00148 + 1,2-Diacyl-sn-glycerol (R12351, EC 2.7.-.-). Catalysed by GPI ethanolamine phosphate transferase 1: MCD4 (KLMA_50250).
Step 7: (GlcN)1 (Ino(acyl)-P)1 (Man)2 (EtN)1 (P)1 <=> (GlcN)1 (Ino(acyl)-P)1 (Man)3 (EtN)1 (P)1. Dolichyl phosphate D-mannose + G00148 <=> Dolichyl phosphate + G00149 (R05922, EC 2.4.1.-). Catalysed by GPI mannosyltransferase 3: GPI10 (KLMA_60009).
Step 8: (GlcN)1 (Ino(acyl)-P)1 (Man)3 (EtN)1 (P)1 <=> (GlcN)1 (Ino(acyl)-P)1 (Man)3 (EtN)2 (P)2. Phosphatidylethanolamine + G00149 <=> 1,2-Diacyl-sn-glycerol + G13044 (R08107, EC 2.7.-.-). Catalysed by GPI ethanolamine phosphate transferase 2/3 subunit F: GPI11 (KLMA_30437); GPI ethanolamine phosphate transferase 3 subunit O: GPI13 (KLMA_30302).
Step 9: (GlcN)1 (Ino(acyl)-P)1 (Man)3 (EtN)2 (P)2 <=> (GlcN)1 (Ino(acyl)-P)1 (Man)3 (EtN)3 (P)3. Phosphatidylethanolamine + G13044 <=> 1,2-Diacyl-sn-glycerol + G13152 (R12702, EC 2.7.-.-). Catalysed by GPI ethanolamine phosphate transferase 2/3 subunit F: GPI11; ethanolamine phosphate transferase 2 subunit G: LAS21 (KLMA_50071).

## Reaction sequence 64 (genes listed for only part of it)
Step 1: D-Ribulose 1,5-bisphosphate <=> 2-Phosphoglycolate + 3-Phospho-D-glycerate. Reaction R03140. No gene is listed for this step.
Step 2: 2-Phosphoglycolate <=> Glycolate. Reaction R01334. No gene is listed for this step.
Step 3: Glycolate + Oxygen <=> Glyoxylate + Hydrogen peroxide. Reaction R00475. No gene is listed for this step.
Step 4: Hydrogen peroxide => Oxygen. 2 Hydrogen peroxide <=> Oxygen + 2 H2O (R00009, EC 1.11.1.6). Catalysed by catalase: CTT1 (KLMA_50419), CTA1 (KLMA_60401).
Step 5: From the product of step 3: Glyoxylate + L-Glutamate <=> 2-Oxoglutarate + Glycine. Glycine + 2-Oxoglutarate <=> Glyoxylate + L-Glutamate (R00372, EC 2.6.1.44). Catalysed by alanine-glyoxylate transaminase / serine-glyoxylate transaminase / serine-pyruvate transaminase: AGX1 (KLMA_20304).
- Alternative to step 5: Glyoxylate <=> Glycine. L-Alanine + Glyoxylate <=> Pyruvate + Glycine (R00369, EC 2.6.1.44). Catalysed by alanine-glyoxylate transaminase / serine-glyoxylate transaminase / serine-pyruvate transaminase: AGX1.
Step 6: Glycine <=> L-Serine. Reaction R00945 (SHM2, SHM1), as in step 1 of reaction sequence 28.
Step 7: L-Serine + Glyoxylate <=> Hydroxypyruvate + Glycine (R00588, EC 2.6.1.45). Catalysed by alanine-glyoxylate transaminase / serine-glyoxylate transaminase / serine-pyruvate transaminase: AGX1.
Step 8: Hydroxypyruvate <=> D-Glycerate. D-Glycerate + NAD+ <=> Hydroxypyruvate + NADH + H+ (R01388, EC 1.1.1.26). Catalysed by glyoxylate reductase: GOR1 (KLMA_10097).
Step 9: D-Glycerate <=> 3-Phospho-D-glycerate. ATP + D-Glycerate <=> ADP + 3-Phospho-D-glycerate (R01514, EC 2.7.1.31). Catalysed by D-glycerate 3-kinase: TDA10 (KLMA_60085).
Step 10: From the product of step 7: Glycine <=> Ammonia. Reaction R01221 (GCV2, LPD1, GCV1, GCV3), as in step 4 of reaction sequence 35.

## Reaction sequence 65 (genes listed for only part of it)
Step 1: L-Glutamyl-tRNA(Glu) <=> (S)-4-Amino-5-oxopentanoate. Reaction R04109. No gene is listed for this step.
Step 2: (S)-4-Amino-5-oxopentanoate <=> 5-Aminolevulinate. Reaction R02272. No gene is listed for this step.
Step 3: 5-Aminolevulinate <=> Porphobilinogen. Reaction R00036 (HEM2), as in step 2 of reaction sequence 15.
Step 4: Porphobilinogen <=> Hydroxymethylbilane. Reaction R00084 (HEM3), as in step 3 of reaction sequence 15.
Step 5: Hydroxymethylbilane <=> Uroporphyrinogen III. Reaction R03165 (HEM4), as in step 4 of reaction sequence 15.
Step 6: Uroporphyrinogen III <=> Precorrin 2. 2 S-Adenosyl-L-methionine + Uroporphyrinogen III <=> 2 S-Adenosyl-L-homocysteine + Precorrin 2 (R03194, EC 2.1.1.107). Catalysed by uroporphyrin-III C-methyltransferase: MET1 (KLMA_30250).
Step 7: Precorrin 2 <=> Sirohydrochlorin. Precorrin 2 + NAD+ <=> Sirohydrochlorin + NADH + H+ (R03947, EC 1.3.1.76). Catalysed by precorrin-2 dehydrogenase / sirohydrochlorin ferrochelatase: MET8 (KLMA_10243).
Step 8: Sirohydrochlorin <=> Siroheme. Siroheme + 2 H+ <=> Fe2+ + Sirohydrochlorin (R02864, EC 4.99.1.4). Catalysed by precorrin-2 dehydrogenase / sirohydrochlorin ferrochelatase: MET8.

## Reaction sequence 66 (genes listed for only part of it)
Step 1: L-Glutamyl-tRNA(Glu) <=> (S)-4-Amino-5-oxopentanoate. Reaction R04109. No gene is listed for this step.
Step 2: (S)-4-Amino-5-oxopentanoate <=> 5-Aminolevulinate. Reaction R02272. No gene is listed for this step.
Step 3: 5-Aminolevulinate <=> Porphobilinogen. Reaction R00036 (HEM2), as in step 2 of reaction sequence 15.
Step 4: Porphobilinogen <=> Hydroxymethylbilane. Reaction R00084 (HEM3), as in step 3 of reaction sequence 15.
Step 5: Hydroxymethylbilane <=> Uroporphyrinogen III. Reaction R03165 (HEM4), as in step 4 of reaction sequence 15.
Step 6: Uroporphyrinogen III <=> Coproporphyrinogen III. Reaction R03197 (HEM12), as in step 5 of reaction sequence 15.
Step 7: Coproporphyrinogen III <=> Coproporphyrin III. Coproporphyrinogen III + 3 Oxygen <=> Coproporphyrin III + 3 Hydrogen peroxide (R04178, EC 1.3.3.15). Catalysed by protoporphyrinogen/coproporphyrinogen III oxidase: HEM14.
Step 8: Coproporphyrin III <=> Fe-coproporphyrin III. Fe-coproporphyrin III + 2 H+ <=> Coproporphyrin III + Fe2+ (R11329, EC 4.99.1.9). Catalysed by protoporphyrin/coproporphyrin ferrochelatase: HEM15.
Step 9: Fe-coproporphyrin III <=> Heme. Reaction R11522. No gene is listed for this step.

## Reaction sequence 67 (genes listed for only part of it)
Step 1: Xanthine <=> Urate. Reaction R02103 or R02107. No gene is listed for this step.
Step 2: Urate <=> 5-Hydroxyisourate. Urate + Oxygen + H2O <=> 5-Hydroxyisourate + Hydrogen peroxide (R02106, EC 1.7.3.3). Catalysed by urate oxidase: KLMA_20057.
Step 3: 5-Hydroxyisourate <=> 5-Hydroxy-2-oxo-4-ureido-2,5-dihydro-1H-imidazole-5-carboxylate. 5-Hydroxyisourate + H2O <=> 5-Hydroxy-2-oxo-4-ureido-2,5-dihydro-1H-imidazole-5-carboxylate (R06601, EC 3.5.2.17). Catalysed by 5-hydroxyisourate hydrolase: KLMA_60206.
Step 4: 5-Hydroxy-2-oxo-4-ureido-2,5-dihydro-1H-imidazole-5-carboxylate <=> (S)-Allantoin. Reaction R06604. No gene is listed for this step.
Step 5: (S)-Allantoin <=> Allantoate. (S)-Allantoin + H2O <=> Allantoate (R02425, EC 3.5.2.5). Catalysed by allantoinase: DAL1 (KLMA_10192).
Step 6: Allantoate <=> Urea. Allantoate + H2O <=> (S)-Ureidoglycolate + Urea (R02422, EC 3.5.3.4). Catalysed by allantoicase: DAL2 (KLMA_40512).

## Reaction sequence 68 (genes listed for only part of it)
Step 1: (6Z,9Z,12Z,15Z,18Z,21Z)-Tetracosahexaenoyl-CoA => (2E,6Z,9Z,12Z,15Z,18Z,21Z)-Tetracosaheptaenoyl-CoA. (6Z,9Z,12Z,15Z,18Z,21Z)-Tetracosahexaenoyl-CoA + Oxygen <=> (2E,6Z,9Z,12Z,15Z,18Z,21Z)-Tetracosaheptaenoyl-CoA + Hydrogen peroxide (R07934, EC 1.3.3.6). Catalysed by acyl-CoA oxidase: POX1.
Step 2: (2E,6Z,9Z,12Z,15Z,18Z,21Z)-Tetracosaheptaenoyl-CoA => (3R,6Z,9Z,12Z,15Z,18Z,21Z)-3-Hydroxytetracosahexaenoyl-CoA. Reaction R07935. No gene is listed for this step.
Step 3: (3R,6Z,9Z,12Z,15Z,18Z,21Z)-3-Hydroxytetracosahexaenoyl-CoA => (6Z,9Z,12Z,15Z,18Z,21Z)-3-Oxotetracosahexaenoyl-CoA. Reaction R07936. No gene is listed for this step.
Step 4: (6Z,9Z,12Z,15Z,18Z,21Z)-3-Oxotetracosahexaenoyl-CoA => (4Z,7Z,10Z,13Z,16Z,19Z)-Docosahexaenoyl-CoA. (4Z,7Z,10Z,13Z,16Z,19Z)-Docosahexaenoyl-CoA + Acetyl-CoA <=> CoA + (6Z,9Z,12Z,15Z,18Z,21Z)-3-Oxotetracosahexaenoyl-CoA (R07937, EC 2.3.1.16). Catalysed by acetyl-CoA acyltransferase 1: POT1.
Step 5: New starting compound: (6Z,9Z,12Z,15Z,18Z)-Tetracosapentaenoyl-CoA => (2E,6Z,9Z,12Z,15Z,18Z)-Tetracosahexaenoyl-CoA. (6Z,9Z,12Z,15Z,18Z)-Tetracosapentaenoyl-CoA + Oxygen <=> (2E,6Z,9Z,12Z,15Z,18Z)-Tetracosahexaenoyl-CoA + Hydrogen peroxide (R07950, EC 1.3.3.6). Catalysed by acyl-CoA oxidase: POX1.
Step 6: (2E,6Z,9Z,12Z,15Z,18Z)-Tetracosahexaenoyl-CoA => (3R,6Z,9Z,12Z,15Z,18Z)-3-Hydroxytetracosapentaenoyl-CoA. Reaction R07951. No gene is listed for this step.
Step 7: (3R,6Z,9Z,12Z,15Z,18Z)-3-Hydroxytetracosapentaenoyl-CoA => (6Z,9Z,12Z,15Z,18Z)-3-Oxotetracosapentaenoyl-CoA. Reaction R07952. No gene is listed for this step.
Step 8: (6Z,9Z,12Z,15Z,18Z)-3-Oxotetracosapentaenoyl-CoA => (4Z,7Z,10Z,13Z,16Z)-Docosapentaenoyl-CoA. (4Z,7Z,10Z,13Z,16Z)-Docosapentaenoyl-CoA + Acetyl-CoA <=> CoA + (6Z,9Z,12Z,15Z,18Z)-3-Oxotetracosapentaenoyl-CoA (R07953, EC 2.3.1.16). Catalysed by acetyl-CoA acyltransferase 1: POT1.

## Reaction sequence 69 (genes listed for only part of it)
Step 1: 1-Phosphatidyl-D-myo-inositol <=> 1-Phosphatidyl-1D-myo-inositol 4-phosphate. ATP + 1-Phosphatidyl-D-myo-inositol <=> ADP + 1-Phosphatidyl-1D-myo-inositol 4-phosphate (R03361, EC 2.7.1.67). Catalysed by phosphatidylinositol 4-kinase A: STT4 (KLMA_30314); phosphatidylinositol 4-kinase type 2: LSB6 (KLMA_30155); phosphatidylinositol 4-kinase B: PIK1 (KLMA_10108).
Step 2: 1-Phosphatidyl-1D-myo-inositol 4-phosphate <=> 1-Phosphatidyl-D-myo-inositol 4,5-bisphosphate. ATP + 1-Phosphatidyl-1D-myo-inositol 4-phosphate <=> ADP + 1-Phosphatidyl-D-myo-inositol 4,5-bisphosphate (R03469, EC 2.7.1.68). Catalysed by 1-phosphatidylinositol-4-phosphate 5-kinase: MSS4 (KLMA_50129).
Step 3: 1-Phosphatidyl-D-myo-inositol 4,5-bisphosphate <=> D-myo-Inositol 1,4,5-trisphosphate. 1-Phosphatidyl-D-myo-inositol 4,5-bisphosphate + H2O <=> D-myo-Inositol 1,4,5-trisphosphate + 1,2-Diacyl-sn-glycerol (R03435, EC 3.1.4.11). Catalysed by phosphatidylinositol phospholipase C, delta: plc1 (KLMA_80017).
Step 4: D-myo-Inositol 1,4,5-trisphosphate <=> 1D-myo-Inositol 1,3,4,5-tetrakisphosphate. Reaction R03433. No gene is listed for this step.

## Reaction sequence 70 (genes listed for only part of it)
Step 1: Propanoyl-CoA <=> Propenoyl-CoA. Propanoyl-CoA + Oxygen <=> Propenoyl-CoA + Hydrogen peroxide (R12356, EC 1.3.3.6). Catalysed by acyl-CoA oxidase: POX1.
Step 2: Propenoyl-CoA <=> 3-Hydroxypropionyl-CoA. 3-Hydroxypropionyl-CoA <=> Propenoyl-CoA + H2O (R03045, EC 4.2.1.-). Catalysed by multifunctional beta-oxidation protein: FOX2 (KLMA_70426).
Step 3: 3-Hydroxypropionyl-CoA <=> 3-Hydroxypropanoate. 3-Hydroxypropanoate + CoA <=> 3-Hydroxypropionyl-CoA + H2O (R03158, EC 3.1.2.4). Catalysed by 3-hydroxyisobutyryl-CoA hydrolase: EHD3 (KLMA_40110).
Step 4: 3-Hydroxypropanoate <=> 3-Oxopropanoate. Reaction R01608. No gene is listed for this step.
Step 5: 3-Oxopropanoate <=> Acetyl-CoA. Reaction R00705 or R00706. No gene is listed for this step.

## Reaction sequence 71 (genes listed for only part of it)
Step 1: Pimeloyl-[acyl-carrier protein] <=> 8-Amino-7-oxononanoate. Reaction R10124. No gene is listed for this step.
Step 2: New starting compound: Pimeloyl-CoA <=> 8-Amino-7-oxononanoate. Reaction R03210. No gene is listed for this step.
Step 3: 8-Amino-7-oxononanoate <=> 7,8-Diaminononanoate. S-Adenosyl-L-methionine + 8-Amino-7-oxononanoate <=> S-Adenosyl-4-methylthio-2-oxobutanoate + 7,8-Diaminononanoate (R03231, EC 2.6.1.62). Catalysed by adenosylmethionine---8-amino-7-oxononanoate aminotransferase: BIO3 (KLMA_10007), BIO3 (KLMA_20831), BIO3 (KLMA_50635).
Step 4: 7,8-Diaminononanoate <=> Dethiobiotin. ATP + 7,8-Diaminononanoate + CO2 <=> ADP + Orthophosphate + Dethiobiotin (R03182, EC 6.3.3.3). Catalysed by dethiobiotin synthetase: BIO4 (KLMA_10006), BIO4 (KLMA_20832), BIO4 (KLMA_50636).
Step 5: Dethiobiotin <=> Biotin. Dethiobiotin + Sulfur donor + 2 S-Adenosyl-L-methionine + 2 e- + 2 H+ <=> Biotin + 2 L-Methionine + 2 5'-Deoxyadenosine (R01078, EC 2.8.1.6). Catalysed by biotin synthase: BIO2 (KLMA_10356).

## Reaction sequence 72
Step 1: sn-Glycerol 3-phosphate <=> 1-Acyl-sn-glycerol 3-phosphate. sn-Glycerol 3-phosphate + Acyl-CoA <=> 1-Acyl-sn-glycerol 3-phosphate + CoA (R00851, EC 2.3.1.15). Catalysed by glycerol-3-phosphate O-acyltransferase / dihydroxyacetone phosphate acyltransferase: GPT2 (KLMA_30247), SCT1 (KLMA_30327).

Name of this pathway: Metabolic pathways - Kluyveromyces marxianus
KEGG pathway kmx01100
